Diaphorobacter-nitroreducens (paromita98/RECONSTRUCTION-OF-GENOME-SCALE-METABOLIC-MODEL): homocysteine and cysteine interconversion
Organism: Diaphorobacter nitroreducens
20 reactions and 7 genes.

1. L-Cystine L-Cysteine-lyase (deaminating) (rxn01735_c0), EC 4.4.1.1, 4.2.1.15
   H2O + L-Cystine <-> Pyruvate + NH3 + Thiocysteine  (cytosol)
   Genes: NZ_CP016278_1_1361493_1362770 or NZ_CP016278_1_3646229_3644937 or NZ_CP016278_1_561856_563037 or NZ_CP016278_1_653924_652644

2. Selenomethionine methanethiol-lyase (deaminating) (rxn03263_c0), EC 4.4.1.11
   H2O + Selenomethionine <-> NH3 + 2-Oxobutyrate + Methaneselenol  (cytosol)
   Genes: NZ_CP016278_1_1361499_1362770 or NZ_CP016278_1_3646229_3644937 or NZ_CP016278_1_561856_563037 or NZ_CP016278_1_653906_652641

3. Selenocystathionine Lysteine-lyase (deaminating) (rxn03374_c0), EC 4.4.1.1, 4.2.1.15
   H2O + Selenocystathionine <-> NH3 + 2-Oxobutyrate + Selenocysteine  (cytosol)
   Genes: NZ_CP016278_1_1361493_1362770 or NZ_CP016278_1_3646229_3644937 or NZ_CP016278_1_561856_563037 or NZ_CP016278_1_653924_652644

4. O-Acetylhomoserine succinate-lyase (adding cysteine) (rxn03382_c0), EC 2.5.1.48
   Selenocysteine + O-Acetylhomoserine <-> H+ + Acetate + Selenocystathionine  (cytosol)

5. O-Acetyl-L-homoserine succinate-lyase (adding cysteine) (rxn02302_c0), EC 2.5.1.48
   O-Acetyl-L-homoserine + L-Cysteine <-> H+ + Acetate + Cystathionine  (cytosol)

6. L-cystathionine cysteine-lyase (deaminating; 2-oxobutanoate-forming) (rxn00742_c0), EC 4.4.1.1, 4.2.1.15
   H2O + Cystathionine -> NH3 + 2-Oxobutyrate + L-Cysteine  (cytosol)
   Genes: NZ_CP016278_1_1361493_1362770 or NZ_CP016278_1_3646229_3644937 or NZ_CP016278_1_561856_563037 or NZ_CP016278_1_653924_652644

7. L-Cysteine hydrogen-sulfide-lyase (deaminating; pyruvate-forming) (rxn00566_c0), EC 4.4.1.1, 4.2.1.15
   H2O + L-Cysteine -> H+ + Pyruvate + NH3 + H2S  (cytosol)
   Genes: NZ_CP016278_1_1361493_1362770 or NZ_CP016278_1_3646229_3644937 or NZ_CP016278_1_561856_563037 or NZ_CP016278_1_653924_652644

8. O4-succinyl-L-homoserine:hydrogen sulfide S-(3-amino-3-carboxypropyl)transferase (rxn05957_c0), EC 2.5.1.48
   H2S + O-Succinyl-L-homoserine <-> Succinate + Homocysteine  (cytosol)

9. O-Succinyl-L-homoserine succinate-lyase (adding cysteine) (rxn01816_c0), EC 2.5.1.48
   H+ + Succinate + Cystathionine <-> L-Cysteine + O-Succinyl-L-homoserine  (cytosol)

10. O-Succinyl-L-homoserine succinate-lyase (adding cysteine) (rxn15395_c0), EC 2.5.1.48
   L-Cysteine + O-Succinyl-L-homoserine <-> H+ + Succinate + (2R)-2-azaniumyl-4-{[(2R)-2-azaniumyl-2-carboxylatoethyl]sulfanyl}butanoate  (cytosol)

11. O4-succinyl-L-homoserine:L-selenocysteine Se-(3-amino-3-carboxypropyl)transferase (rxn03383_c0), EC 2.5.1.48
   Selenocysteine + O-Succinylhomoserine <-> H+ + Succinate + Selenocystathionine  (cytosol)

12. Selenocystathionine L-homocysteine-lyase (deaminating) (rxn03379_c0), EC 4.4.1.13, 4.4.1.6, 4.4.1.8
   H2O + Selenocystathionine -> Pyruvate + NH3 + Selenohomocysteine  (cytosol)
   Genes: NZ_CP016278_1_1346368_1345160

13. O-phosphorylhomoserine:selenocysteine Se-(3-amino-3-carboxypropyl)transferase (rxn06820_c0), EC 2.5.1.48
   Selenocysteine + O-Phosphorylhomoserine <-> Phosphate + H+ + Selenocystathionine  (cytosol)

14. L-cystathionine L-homocysteine-lyase (deaminating; pyruvate-forming) (rxn15166_c0), EC 4.4.1.13, 4.4.1.6, 4.4.1.8
   H2O + (2R)-2-azaniumyl-4-{[(2R)-2-azaniumyl-2-carboxylatoethyl]sulfanyl}butanoate -> Pyruvate + NH3 + Homocysteine  (cytosol)
   Genes: NZ_CP016278_1_1346368_1345160

15. O-succinylhomoserine lyase (methanethiol) (rxn09948_c0), EC 2.5.1.48
   MTTL + O-Succinyl-L-homoserine -> H+ + L-Methionine + Succinate  (cytosol)

16. Cystathionine L-homocysteine-lyase (deaminating) (rxn00950_c0), EC 4.4.1.13, 4.4.1.6, 4.4.1.8
   H2O + Cystathionine -> Pyruvate + NH3 + Homocysteine  (cytosol)
   Genes: NZ_CP016278_1_1346368_1345160

17. O-phosphorylhomoserine:selenocysteine Se-(3-amino-3-carboxypropyl)transferase (rxn15500_c0), EC 2.5.1.48
   O-Phospho-L-homoserine + Selenocysteine -> Phosphate + Selenocystathionine  (cytosol)

18. S-Alkyl-L-cysteine alkylthiol-lyase (deaminating) (rxn06282_c0), EC 4.4.1.13, 4.4.1.6, 4.4.1.8
   H2O + H+ + S-Alkyl-L-cysteine -> Pyruvate + NH3 + Alkyl thiol  (cytosol)
   Genes: NZ_CP016278_1_1346368_1345160

19. RS-CH2-CH(NH3+)COO- thiol-lyase (deaminating) (rxn06404_c0), EC 4.4.1.13, 4.4.1.6, 4.4.1.8
   H2O + H+ + S-Aryl-L-cysteine -> Pyruvate + NH3 + RSH  (cytosol)
   Genes: NZ_CP016278_1_1346368_1345160

20. 2-Aminobut-2-enoate aminohydrolase (spontaneous) (rxn14167_c0), EC 4.4.1.2
   H2O + 2-Aminobut-2-enoate -> NH3 + 2-Oxobutyrate  (cytosol)
   Genes: NZ_CP016278_1_1361499_1362770 or NZ_CP016278_1_3646229_3644937 or NZ_CP016278_1_561856_563037 or NZ_CP016278_1_653906_652641